One subsystem of EMBL GEMs Butyricicoccus pullicaecorum 1 2, a genome-scale metabolic model of Butyricicoccus pullicaecorum 1 2: 5 reactions and 2 genes.
The model file names no subsystems; reactions are grouped by the subsystem or pathway that their identifiers have in BiGG, VMH, KEGG or MetaCyc, so a group may be only a fragment of its pathway.

1. Acetyl CoA C acyltransferase  decanoyl CoA, EC 2.3.1.16
   Acetyl-CoA + Decanoyl CoA <-> 3-Oxododecanoyl-CoA + CoA  (cytosol)

2. Acetyl CoA C acyltransferase  dodecanoyl CoA
   Acetyl-CoA + Dodecanoyl CoA n C120CoA <-> 3-Oxotetradecanoyl-CoA + CoA  (cytosol)

3. Acyl CoA dehydrogenase  2 methylbutnoyl CoA, EC 1.3.99.2
   O2 + 2 2-Methylbutanoyl-CoA -> 2 H2O + 2 Trans-2-Methylbut-2-enoyl-CoA  (cytosol)
   Genes: WP_016147061.1

4. Acyl CoA dehydrogenase  decanoyl CoA, EC 1.1.1, 1.3.99.3
   NAD+ + Decanoyl CoA <-> Trans-Dec-2-enoyl-CoA + H+ + NADH  (cytosol)
   Genes: WP_016147061.1 or WP_016148913.1

5. Acyl CoA dehydrogenase  dodecanoyl CoA
   NAD+ + Dodecanoyl CoA n C120CoA <-> H+ + NADH + Trans Dodec 2 enoyl CoA  (cytosol)
   Genes: WP_016147061.1 or WP_016148913.1

Genes: WP_016147061.1, WP_016148913.1

Subsystem: Lipids